A KEGG organism pathway
Organism: Bacillus siamensis (Prokaryotes > Bacteria > Bacilli > Bacillus)
Derived from the reference map by orthology, which does not show that the pathway is active here.

Reaction sequence 1
Step 1: ADP => dADP. dADP + Thioredoxin disulfide + H2O <=> Thioredoxin + ADP (R02017, EC 1.17.4.1). Catalysed by ribonucleoside-diphosphate reductase alpha chain: CWD84_12580; ribonucleoside-diphosphate reductase beta chain: nrdF (CWD84_12575).
Step 2: dADP <=> dATP. ATP + dADP <=> ADP + dATP (R01137, EC 2.7.4.6). Catalysed by nucleoside-diphosphate kinase: CWD84_10515.
Step 3: New starting compound: GDP => dGDP. dGDP + Thioredoxin disulfide + H2O <=> GDP + Thioredoxin (R02019, EC 1.17.4.1). Catalysed by ribonucleoside-diphosphate reductase alpha chain: CWD84_12580; ribonucleoside-diphosphate reductase beta chain: nrdF.
Step 4: dGDP <=> dGTP. ATP + dGDP <=> ADP + dGTP (R01857, EC 2.7.4.6). Catalysed by nucleoside-diphosphate kinase: CWD84_10515.
Step 5: New starting compound: CDP => dCDP. dCDP + Thioredoxin disulfide + H2O <=> Thioredoxin + CDP (R02024, EC 1.17.4.1). Catalysed by ribonucleoside-diphosphate reductase alpha chain: CWD84_12580; ribonucleoside-diphosphate reductase beta chain: nrdF.
Step 6: dCDP <=> dCTP. ATP + dCDP <=> ADP + dCTP (R02326, EC 2.7.4.6). Catalysed by nucleoside-diphosphate kinase: CWD84_10515.
Step 7: New starting compound: UDP <=> dUDP. dUDP + Thioredoxin disulfide + H2O <=> Thioredoxin + UDP (R02018, EC 1.17.4.1). Catalysed by ribonucleoside-diphosphate reductase alpha chain: CWD84_12580; ribonucleoside-diphosphate reductase beta chain: nrdF.
Step 8: dUDP <=> dUTP. ATP + dUDP <=> ADP + dUTP (R02331, EC 2.7.4.6). Catalysed by nucleoside-diphosphate kinase: CWD84_10515.

Reaction sequence 2
Step 1: UDP <=> dUDP. Reaction R02018 (CWD84_12580, nrdF), as in step 7 of reaction sequence 1.
Step 2: dUDP <=> dUTP. Reaction R02331 (CWD84_10515), as in step 8 of reaction sequence 1.
Step 3: dUTP => dUMP. dUTP + H2O <=> dUMP + Diphosphate (R02100, EC 3.6.1.23). Catalysed by dUTP diphosphatase: CWD84_12135.
Step 4: dUMP => dTMP. dUMP + 5,10-Methylenetetrahydrofolate <=> Dihydrofolate + dTMP (R02101, EC 2.1.1.45). Catalysed by thymidylate synthase: CWD84_10990.
Step 5: dTMP => dTDP. ATP + dTMP <=> ADP + dTDP (R02094, EC 2.7.4.9). Catalysed by dTMP kinase: CWD84_21775.
Step 6: dTDP <=> dTTP. ATP + dTDP <=> ADP + dTTP (R02093, EC 2.7.4.6). Catalysed by nucleoside-diphosphate kinase: CWD84_10515.

Reaction sequence 3
Step 1: IMP => Xanthosine 5'-phosphate. IMP + NAD+ + H2O <=> Xanthosine 5'-phosphate + NADH + H+ (R01130, EC 1.1.1.205). Catalysed by IMP dehydrogenase: CWD84_21910.
Step 2: Xanthosine 5'-phosphate => GMP. ATP + Xanthosine 5'-phosphate + Ammonia <=> AMP + Diphosphate + GMP (R01230, EC 6.3.5.2). Catalysed by GMP synthase (glutamine-hydrolysing): CWD84_18650. Alternatively: ATP + Xanthosine 5'-phosphate + L-Glutamine + H2O <=> AMP + Diphosphate + GMP + L-Glutamate (R01231, EC 6.3.5.2). Catalysed by GMP synthase (glutamine-hydrolysing): CWD84_18650.
Step 3: GMP <=> GDP. ATP + GMP <=> ADP + GDP (R00332, EC 2.7.4.8). Catalysed by guanylate kinase: CWD84_13470.
Step 4: GDP <=> GTP. ATP + GDP <=> ADP + GTP (R00330, EC 2.7.4.6). Catalysed by nucleoside-diphosphate kinase: CWD84_10515.

Reaction sequence 4
Step 1: UMP <=> UDP. ATP + UMP <=> ADP + UDP (R00158, EC 2.7.4.22). Catalysed by uridylate kinase: CWD84_13050.
Step 2: UDP <=> UTP. ATP + UDP <=> ADP + UTP (R00156, EC 2.7.4.6). Catalysed by nucleoside-diphosphate kinase: CWD84_10515.
Step 3: UTP => CTP. ATP + UTP + Ammonia <=> ADP + Orthophosphate + CTP (R00571, EC 6.3.4.2). Catalysed by CTP synthase: CWD84_01930. Alternatively: ATP + UTP + L-Glutamine + H2O <=> ADP + Orthophosphate + CTP + L-Glutamate (R00573, EC 6.3.4.2). Catalysed by CTP synthase: CWD84_01930.
Step 4: CTP <=> CDP. ATP + CDP <=> ADP + CTP (R00570, EC 2.7.4.6). Catalysed by nucleoside-diphosphate kinase: CWD84_10515.

Reaction sequence 5 (genes listed for only part of it)
Step 1: AMP => IMP. Reaction R00181. No gene is listed for this step.
Step 2: IMP => Inosine. IMP + H2O <=> Inosine + Orthophosphate (R01126, EC 3.1.3.5). Catalysed by 5'-nucleotidase: CWD84_04505, CWD84_17045; 2',3'-cyclic-nucleotide 2'-phosphodiesterase / 3'-nucleotidase / 5'-nucleotidase: CWD84_18065.
Step 3: From the substrate of step 1: AMP => Adenosine. AMP + H2O <=> Adenosine + Orthophosphate (R00183, EC 3.1.3.5). Catalysed by 5'-nucleotidase: CWD84_04505, CWD84_17045; 2',3'-cyclic-nucleotide 2'-phosphodiesterase / 3'-nucleotidase / 5'-nucleotidase: CWD84_18065.
Step 4: Adenosine => Inosine. Adenosine + H2O <=> Inosine + Ammonia (R01560, EC 3.5.4.4). Catalysed by purine-nucleoside/S-methyl-5'-thioadenosine phosphorylase / adenosine deaminase: CWD84_13635.
Step 5: Inosine <=> Hypoxanthine. Inosine + Orthophosphate <=> Hypoxanthine + alpha-D-Ribose 1-phosphate (R01863, EC 2.4.2.1). Catalysed by purine-nucleoside phosphorylase: CWD84_10155; purine-nucleoside phosphorylase: deoD (CWD84_11290); purine-nucleoside/S-methyl-5'-thioadenosine phosphorylase / adenosine deaminase: CWD84_13635.
Step 6: Hypoxanthine => Xanthine. Hypoxanthine + NAD+ + H2O <=> Xanthine + NADH + H+ (R01768, EC 1.17.1.4). Catalysed by xanthine dehydrogenase molybdenum-binding subunit: pucD (CWD84_04445); xanthine dehydrogenase FAD-binding subunit: pucC (CWD84_04440); xanthine dehydrogenase iron-sulfur-binding subunit: pucE (CWD84_04450).
Step 7: Xanthine => Urate. Xanthine + NAD+ + H2O <=> Urate + NADH + H+ (R02103, EC 1.17.1.4). Catalysed by xanthine dehydrogenase molybdenum-binding subunit: pucD; xanthine dehydrogenase FAD-binding subunit: pucC; xanthine dehydrogenase iron-sulfur-binding subunit: pucE.

Reaction sequence 6
Step 1: IMP => N6-(1,2-Dicarboxyethyl)-AMP. GTP + IMP + L-Aspartate <=> GDP + Orthophosphate + N6-(1,2-Dicarboxyethyl)-AMP (R01135, EC 6.3.4.4). Catalysed by adenylosuccinate synthase: purA (CWD84_00505).
Step 2: N6-(1,2-Dicarboxyethyl)-AMP => AMP. N6-(1,2-Dicarboxyethyl)-AMP <=> Fumarate + AMP (R01083, EC 4.3.2.2). Catalysed by adenylosuccinate lyase: CWD84_18600.
Step 3: AMP <=> ADP. ATP + AMP <=> 2 ADP (R00127, EC 2.7.4.3). Catalysed by adenylate kinase: CWD84_21140.
Step 4: ADP <=> ATP. ATP + NDP <=> ADP + Nucleoside triphosphate (R00331, EC 2.7.4.6). Catalysed by nucleoside-diphosphate kinase: CWD84_10515.

Reaction sequence 7
Step 1: GMP => Guanosine. GMP + H2O <=> Guanosine + Orthophosphate (R01227, EC 3.1.3.5). Catalysed by 5'-nucleotidase: CWD84_04505, CWD84_17045; 2',3'-cyclic-nucleotide 2'-phosphodiesterase / 3'-nucleotidase / 5'-nucleotidase: CWD84_18065.
Step 2: Guanosine <=> Guanine. Guanosine + Orthophosphate <=> Guanine + alpha-D-Ribose 1-phosphate (R02147, EC 2.4.2.1). Catalysed by purine-nucleoside phosphorylase: CWD84_10155; purine-nucleoside phosphorylase: deoD; purine-nucleoside/S-methyl-5'-thioadenosine phosphorylase / adenosine deaminase: CWD84_13635.
Step 3: Guanine => Xanthine. Guanine + H2O <=> Xanthine + Ammonia (R01676, EC 3.5.4.3). Catalysed by guanine deaminase: CWD84_14745.
Step 4: Xanthine => Urate. Reaction R02103 (pucD, pucC, pucE), as in step 7 of reaction sequence 5.

Further reactions
  Adenine <=> AMP. AMP + Diphosphate <=> Adenine + 5-Phospho-alpha-D-ribose 1-diphosphate (R00190, EC 2.4.2.7). Catalysed by adenine phosphoribosyltransferase: CWD84_07115.
  Adenine => Hypoxanthine. Adenine + H2O <=> Hypoxanthine + Ammonia (R01244, EC 3.5.4.2). Catalysed by adenine deaminase: ade (CWD84_14115), CWD84_18545.
  Hypoxanthine => IMP. IMP + Diphosphate <=> Hypoxanthine + 5-Phospho-alpha-D-ribose 1-diphosphate (R01132, EC 2.4.2.8). Catalysed by hypoxanthine phosphoribosyltransferase: hpt (CWD84_21565).
  GMP => IMP. IMP + Ammonia + NADP+ <=> GMP + NADPH + H+ (R01134, EC 1.7.1.7). Catalysed by GMP reductase: guaC (CWD84_04760).
  Deoxyguanosine => dGMP. ATP + Deoxyguanosine <=> ADP + dGMP (R01967, EC 2.7.1.113). Catalysed by deoxyguanosine kinase: CWD84_21870.
  dGMP => Deoxyguanosine. dGMP + H2O <=> Deoxyguanosine + Orthophosphate (R01968, EC 3.1.3.5). Catalysed by 5'-nucleotidase: CWD84_04505, CWD84_17045; 2',3'-cyclic-nucleotide 2'-phosphodiesterase / 3'-nucleotidase / 5'-nucleotidase: CWD84_18065.
  Deoxyguanosine <=> Guanine. Deoxyguanosine + Orthophosphate <=> Guanine + 2-Deoxy-D-ribose 1-phosphate (R01969, EC 2.4.2.1). Catalysed by purine-nucleoside phosphorylase: CWD84_10155; purine-nucleoside phosphorylase: deoD.
  Guanine => GMP. GMP + Diphosphate <=> Guanine + 5-Phospho-alpha-D-ribose 1-diphosphate (R01229, EC 2.4.2.22, 2.4.2.8). Catalysed by hypoxanthine phosphoribosyltransferase: hpt; xanthine phosphoribosyltransferase: xpt (CWD84_10830).
  dGMP <=> dGDP. ATP + dGMP <=> ADP + dGDP (R02090, EC 2.7.4.8). Catalysed by guanylate kinase: CWD84_13470.
  Uracil => UMP. UMP + Diphosphate <=> Uracil + 5-Phospho-alpha-D-ribose 1-diphosphate (R00966, EC 2.4.2.9). Catalysed by uracil phosphoribosyltransferase: CWD84_02065; pyrimidine operon attenuation protein / uracil phosphoribosyltransferase: CWD84_13580.
  UMP => Uridine. UMP + H2O <=> Uridine + Orthophosphate (R00963, EC 3.1.3.5). Catalysed by 5'-nucleotidase: CWD84_04505, CWD84_17045; 2',3'-cyclic-nucleotide 2'-phosphodiesterase / 3'-nucleotidase / 5'-nucleotidase: CWD84_18065.
  Uridine => UMP. ATP + Uridine <=> ADP + UMP (R00964, EC 2.7.1.48). Catalysed by uridine kinase: CWD84_07265.
  Uridine => UMP. GTP + Uridine <=> GDP + UMP (R00968, EC 2.7.1.48). Catalysed by uridine kinase: CWD84_07265.
  Uridine <=> Uracil. Uridine + Orthophosphate <=> Uracil + alpha-D-Ribose 1-phosphate (R01876, EC 2.4.2.2). Catalysed by pyrimidine-nucleoside phosphorylase: deoA (CWD84_00930).
  CMP => Cytidine. CMP + H2O <=> Cytidine + Orthophosphate (R00511, EC 3.1.3.5). Catalysed by 5'-nucleotidase: CWD84_04505, CWD84_17045; 2',3'-cyclic-nucleotide 2'-phosphodiesterase / 3'-nucleotidase / 5'-nucleotidase: CWD84_18065.
  Cytidine => CMP. ATP + Cytidine <=> ADP + CMP (R00513, EC 2.7.1.48). Catalysed by uridine kinase: CWD84_07265.
  CMP <=> CDP. ATP + CMP <=> ADP + CDP (R00512, EC 2.7.4.25). Catalysed by CMP/dCMP kinase: CWD84_10435.
  Cytidine => CMP. GTP + Cytidine <=> GDP + CMP (R00517, EC 2.7.1.48). Catalysed by uridine kinase: CWD84_07265.
  Cytidine => Uridine. Cytidine + H2O <=> Uridine + Ammonia (R01878, EC 3.5.4.5). Catalysed by cytidine deaminase: CWD84_09150.
  Cytidine <=> Cytosine. Cytidine + Orthophosphate <=> Cytosine + alpha-D-Ribose 1-phosphate (R02296, EC 2.4.2.2). Catalysed by pyrimidine-nucleoside phosphorylase: deoA.
  dCMP => dUMP. dCMP + H2O <=> dUMP + Ammonia (R01663, EC 3.5.4.12). Catalysed by dCMP deaminase: CWD84_09005.
  dUMP => dUDP. ATP + dUMP <=> ADP + dUDP (R02098, EC 2.7.4.9). Catalysed by dTMP kinase: CWD84_21775.
  dUMP => Deoxyuridine. dUMP + H2O <=> Deoxyuridine + Orthophosphate (R02102, EC 3.1.3.5). Catalysed by 5'-nucleotidase: CWD84_04505, CWD84_17045; 2',3'-cyclic-nucleotide 2'-phosphodiesterase / 3'-nucleotidase / 5'-nucleotidase: CWD84_18065.
  Deoxyuridine => dUMP. ATP + Deoxyuridine <=> ADP + dUMP (R02099, EC 2.7.1.21). Catalysed by thymidine kinase: CWD84_01980.
  dCMP => Deoxycytidine. dCMP + H2O <=> Deoxycytidine + Orthophosphate (R01664, EC 3.1.3.5). Catalysed by 5'-nucleotidase: CWD84_04505, CWD84_17045; 2',3'-cyclic-nucleotide 2'-phosphodiesterase / 3'-nucleotidase / 5'-nucleotidase: CWD84_18065.
  Deoxycytidine => dCMP. ATP + Deoxycytidine <=> ADP + dCMP (R01666, EC 2.7.1.74). Catalysed by deoxyadenosine/deoxycytidine kinase: CWD84_21875.
  dCMP <=> dCDP. ATP + dCMP <=> ADP + dCDP (R01665, EC 2.7.4.25). Catalysed by CMP/dCMP kinase: CWD84_10435.
  Deoxycytidine => Deoxyuridine. Deoxycytidine + H2O <=> Deoxyuridine + Ammonia (R02485, EC 3.5.4.5). Catalysed by cytidine deaminase: CWD84_09150.
  dTMP => Thymidine. dTMP + H2O <=> Thymidine + Orthophosphate (R01569, EC 3.1.3.5). Catalysed by 5'-nucleotidase: CWD84_04505, CWD84_17045; 2',3'-cyclic-nucleotide 2'-phosphodiesterase / 3'-nucleotidase / 5'-nucleotidase: CWD84_18065.
  Thymidine => dTMP. ATP + Thymidine <=> ADP + dTMP (R01567, EC 2.7.1.21). Catalysed by thymidine kinase: CWD84_01980.
  Thymidine <=> Thymine. Thymidine + Orthophosphate <=> Thymine + 2-Deoxy-D-ribose 1-phosphate (R01570, EC 2.4.2.2). Catalysed by pyrimidine-nucleoside phosphorylase: deoA.
  dTTP => dTMP. dTTP + H2O <=> dTMP + Diphosphate (R11323, EC 3.6.1.-). Catalysed by nucleoside triphosphate pyrophosphatase: CWD84_06925.
  Adenosine <=> Adenine. Adenosine + Orthophosphate <=> Adenine + alpha-D-Ribose 1-phosphate (R01561, EC 2.4.2.1). Catalysed by purine-nucleoside phosphorylase: CWD84_10155; purine-nucleoside phosphorylase: deoD; purine-nucleoside/S-methyl-5'-thioadenosine phosphorylase / adenosine deaminase: CWD84_13635.
  Xanthine => Xanthosine 5'-phosphate. Xanthosine 5'-phosphate + Diphosphate <=> Xanthine + 5-Phospho-alpha-D-ribose 1-diphosphate (R02142, EC 2.4.2.22, 2.4.2.8). Catalysed by hypoxanthine phosphoribosyltransferase: hpt; xanthine phosphoribosyltransferase: xpt.
  Xanthosine 5'-phosphate => Xanthosine. Xanthosine 5'-phosphate + H2O <=> Xanthosine + Orthophosphate (R02719, EC 3.1.3.5). Catalysed by 5'-nucleotidase: CWD84_04505, CWD84_17045; 2',3'-cyclic-nucleotide 2'-phosphodiesterase / 3'-nucleotidase / 5'-nucleotidase: CWD84_18065.
  Xanthosine <=> Xanthine. Xanthosine + Orthophosphate <=> Xanthine + alpha-D-Ribose 1-phosphate (R02297, EC 2.4.2.1). Catalysed by purine-nucleoside phosphorylase: CWD84_10155; purine-nucleoside phosphorylase: deoD.
  UTP => UMP. UTP + H2O <=> UMP + Diphosphate (R00662, EC 3.6.1.-). Catalysed by nucleoside triphosphate pyrophosphatase: CWD84_06925.
  CTP => CMP. CTP + H2O <=> CMP + Diphosphate (R00515, EC 3.6.1.-). Catalysed by nucleoside triphosphate pyrophosphatase: CWD84_06925.
  XTP => Xanthosine 5'-phosphate. XTP + H2O <=> Xanthosine 5'-phosphate + Diphosphate (R02720, EC 3.6.1.66). Catalysed by XTP/dITP diphosphohydrolase: CWD84_06730.
  dIDP <=> dITP. ATP + dIDP <=> ADP + dITP (R03530, EC 2.7.4.6). Catalysed by nucleoside-diphosphate kinase: CWD84_10515.
  dITP => 2'-Deoxyinosine 5'-phosphate. dITP + H2O <=> 2'-Deoxyinosine 5'-phosphate + Diphosphate (R03531, EC 3.6.1.66). Catalysed by XTP/dITP diphosphohydrolase: CWD84_06730.
  2'-Deoxyinosine 5'-phosphate => Deoxyinosine. 2'-Deoxyinosine 5'-phosphate + H2O <=> Deoxyinosine + Orthophosphate (R12958, EC 3.1.3.5). Catalysed by 5'-nucleotidase: CWD84_04505, CWD84_17045; 2',3'-cyclic-nucleotide 2'-phosphodiesterase / 3'-nucleotidase / 5'-nucleotidase: CWD84_18065.
  Deoxyinosine <=> Hypoxanthine. Deoxyinosine + Orthophosphate <=> Hypoxanthine + 2-Deoxy-D-ribose 1-phosphate (R02748, EC 2.4.2.1). Catalysed by purine-nucleoside phosphorylase: CWD84_10155; purine-nucleoside phosphorylase: deoD.
  IDP <=> ITP. ATP + IDP <=> ADP + ITP (R00722, EC 2.7.4.6). Catalysed by nucleoside-diphosphate kinase: CWD84_10515.
  dAMP <=> dADP. ATP + dAMP <=> ADP + dADP (R01547, EC 2.7.4.3). Catalysed by adenylate kinase: CWD84_21140.
  dAMP => Deoxyadenosine. dAMP + H2O <=> Deoxyadenosine + Orthophosphate (R02088, EC 3.1.3.5). Catalysed by 5'-nucleotidase: CWD84_04505, CWD84_17045; 2',3'-cyclic-nucleotide 2'-phosphodiesterase / 3'-nucleotidase / 5'-nucleotidase: CWD84_18065.
  Deoxyadenosine => dAMP. ATP + Deoxyadenosine <=> ADP + dAMP (R02089, EC 2.7.1.76). Catalysed by deoxyadenosine/deoxycytidine kinase: CWD84_21875.
  Deoxyadenosine <=> Adenine. Deoxyadenosine + Orthophosphate <=> Adenine + 2-Deoxy-D-ribose 1-phosphate (R02557, EC 2.4.2.1). Catalysed by purine-nucleoside phosphorylase: CWD84_10155; purine-nucleoside phosphorylase: deoD.

Name of this pathway: Nucleotide metabolism - Bacillus siamensis
KEGG pathway bsia01232
Class: Pathway map

Modules complete in this genome
  Adenine ribonucleotide biosynthesis, IMP => ADP,ATP (M00049)
  Guanine ribonucleotide biosynthesis, IMP => GDP,GTP (M00050)
  Pyrimidine ribonucleotide biosynthesis, UMP => UDP/UTP,CDP/CTP (M00052)
  Deoxyribonucleotide biosynthesis, ADP/GDP/CDP/UDP => dATP/dGTP/dCTP/dUTP (M00053)
  Pyrimidine deoxyribonucleotide biosynthesis, UDP => dTTP (M00938)
  Guanine ribonucleotide degradation, GMP => Urate (M00959)
  Adenine ribonucleotide degradation, AMP => Urate (M00958)
